BF_LR (itsamit/BovineGut): Histidine metabolism
Organism: an organism or community that the file does not name
28 reactions and 28 genes.
The model file names no subsystems; reactions are grouped by the subsystem or pathway that their identifiers have in BiGG, VMH, KEGG or MetaCyc, so a group may be only a fragment of its pathway.

reaction | equation | compartment | EC | gene rule | PMID
rxn02320_c0bf: 5-Amino-2-oxopentanoate:2-oxoglutarate aminotransferase | L-histidinol-phosphate + 2-Oxoglutarate <=> imidazole acetol-phosphate + L-Glutamate | c0bf | 2.6.1.9 | (fig|6666666.1032887.peg.1910 or fig|6666666.1032887.peg.3598) and unknown gene | -
rxn01639_c0bf: N-Formimino-L-glutamate formiminohydrolase | L-Glutamate + Formamide => H2O + N-Formimino-L-glutamate | c0bf | 3.5.3.8 | fig|6666666.1032887.peg.2771 | -
rxn01641_c0bf: 5-Formiminotetrahydrofolate:L-glutamate N-formiminotransferase | L-Glutamate + 5-Formiminotetrahydrofolate <=> Tetrahydrofolate + N-Formimino-L-glutamate | c0bf | 2.1.2.5 | fig|6666666.1032887.peg.3832 | -
rxn00789_c0bf: 1 5 phospho D ribosyl ATP diphosphate phospho alpha D ribosyl transferase | ATP + PRPP => Phosphoribosyl-ATP + PPi + H+ | c0bf | 2.4.2.17 | unknown gene and (fig|6666666.1032887.peg.2285) | -
rxn02834_c0bf: Phosphoribosyl-ATP pyrophosphohydrolase | H2O + Phosphoribosyl-ATP => PPi + 2 H+ + Phosphoribosyl-AMP | c0bf | 3.6.1.31 | (fig|6666666.1032887.peg.2289) and (fig|6666666.1032887.peg.2289) | -
rxn02835_c0bf: 1-(5-phospho-D-ribosyl)-AMP 1,6-hydrolase | Phosphoribosyl-AMP + H2O <=> phosphoribosylformiminoaicar-phosphate | c0bf | 3.5.4.19 | (fig|6666666.1032887.peg.2289) and (fig|6666666.1032887.peg.2289) | -
rxn03175_c0bf: N 5 Phospho D ribosylformimino 5 amino 1 5 phospho D ribosyl 4 imidazolecarboxamide ketol isomerase | H+ + phosphoribosylformiminoaicar-phosphate <=> phosphoribulosylformimino-AICAR-phosphate | c0bf | 5.3.1.16 | fig|6666666.1032887.peg.3073 | -
rxn03135_c0bf: Imidazole-glycerol-3-phosphate synthase | L-Glutamine + phosphoribulosylformimino-AICAR-phosphate => D-erythro-imidazol-glycerol-phosphate + AICAR + L-Glutamate + 2 H+ | c0bf | 2.4.2.-, 4.1.3.-, 4.3.2.10 | (fig|6666666.1032887.peg.918) and unknown gene | -
rxn02473_c0bf: D-erythro-1-(Imidazol-4-yl)glycerol 3-phosphate hydro-lyase | D-erythro-imidazol-glycerol-phosphate => H2O + imidazole acetol-phosphate | c0bf | 4.2.1.19 | fig|6666666.1032887.peg.2288 or fig|6666666.1032887.peg.730 | -
rxn02160_c0bf: L-Histidinol-phosphate phosphohydrolase | H2O + L-histidinol-phosphate => L-Histidinol + Phosphate | c0bf | 3.1.3.15 | fig|6666666.1032887.peg.2665 or fig|6666666.1032887.peg.586 | -
rxn02159_c0bf: L-Histidinol:NAD+ oxidoreductase | NAD + L-Histidinol <=> L-Histidinal + NADH + H+ | c0bf | 1.1.1.23 | fig|6666666.1032887.peg.2287 or fig|6666666.1032887.peg.2287 | -
rxn00863_c0bf: L-Histidinal:NAD+ oxidoreductase | H2O + NAD + L-Histidinal => L-Histidine + NADH + 2 H+ | c0bf | 1.1.1.23 | fig|6666666.1032887.peg.2287 or fig|6666666.1032887.peg.2287 | -
rxn01642_c0bf: 4-imidazolone-5-propanoate amidohydrolase | 4-Imidazolone-5-propanoate + H2O + H+ => N-Formimino-L-glutamate | c0bf | 3.5.2.7 | fig|6666666.1032887.peg.1537 | -
rxn00376_c0bf: N-Formyl-L-aspartate amidohydrolase | N-Formyl-L-aspartate + H2O <=> L-Aspartate + Formate | c0bf | 3.5.1.15, 3.5.1.8 | fig|6666666.1032887.peg.434 | -
rxn02853_c0bf: Imidazole acetaldehyde:NAD+ oxidoreductase | Imidazole acetaldehyde + H2O + NAD => 4-Imidazoleacetate + NADH + 2 H+ | c0bf | 1.2.1.3 | fig|6666666.1032887.peg.4136 | -
rxn02320_c0lr: 5-Amino-2-oxopentanoate:2-oxoglutarate aminotransferase | L-histidinol-phosphate + 2-Oxoglutarate <=> imidazole acetol-phosphate + L-Glutamate | c0lr | 2.6.1.9 | (fig|6666666.1104740.peg.2019) and unknown gene | -
rxn01639_c0lr: N-Formimino-L-glutamate formiminohydrolase | Formamide + L-Glutamate => N-Formimino-L-glutamate + H2O | c0lr | 3.5.3.8 | fig|6666666.1104740.peg.1016 | -
rxn01641_c0lr: 5-Formiminotetrahydrofolate:L-glutamate N-formiminotransferase | 5-Formiminotetrahydrofolate + L-Glutamate <=> Tetrahydrofolate + N-Formimino-L-glutamate | c0lr | 2.1.2.5 | fig|6666666.1104740.peg.896 | -
rxn00789_c0lr: 1 5 phospho D ribosyl ATP diphosphate phospho alpha D ribosyl transferase | ATP + PRPP => Phosphoribosyl-ATP + PPi + H+ | c0lr | 2.4.2.17 | (fig|6666666.1104740.peg.2010) and unknown gene | -
rxn02834_c0lr: Phosphoribosyl-ATP pyrophosphohydrolase | H2O + Phosphoribosyl-ATP => PPi + 2 H+ + Phosphoribosyl-AMP | c0lr | 3.6.1.31 | (fig|6666666.1104740.peg.2017) and (fig|6666666.1104740.peg.2018) | -
rxn02835_c0lr: 1-(5-phospho-D-ribosyl)-AMP 1,6-hydrolase | Phosphoribosyl-AMP + H2O <=> phosphoribosylformiminoaicar-phosphate | c0lr | 3.5.4.19 | (fig|6666666.1104740.peg.2017) and (fig|6666666.1104740.peg.2018) | -
rxn03175_c0lr: N 5 Phospho D ribosylformimino 5 amino 1 5 phospho D ribosyl 4 imidazolecarboxamide ketol isomerase | H+ + phosphoribosylformiminoaicar-phosphate <=> phosphoribulosylformimino-AICAR-phosphate | c0lr | 5.3.1.16 | fig|6666666.1104740.peg.2015 | -
rxn03135_c0lr: Imidazole-glycerol-3-phosphate synthase | L-Glutamine + phosphoribulosylformimino-AICAR-phosphate => D-erythro-imidazol-glycerol-phosphate + AICAR + L-Glutamate + 2 H+ | c0lr | 2.4.2.-, 4.1.3.-, 4.3.2.10 | unknown gene and (fig|6666666.1104740.peg.2016) | -
rxn02473_c0lr: D-erythro-1-(Imidazol-4-yl)glycerol 3-phosphate hydro-lyase | D-erythro-imidazol-glycerol-phosphate => H2O + imidazole acetol-phosphate | c0lr | 4.2.1.19 | fig|6666666.1104740.peg.2013 | -
rxn02160_c0lr: L-Histidinol-phosphate phosphohydrolase | H2O + L-histidinol-phosphate => L-Histidinol + Phosphate | c0lr | 3.1.3.15 | fig|6666666.1104740.peg.2008 | -
rxn02159_c0lr: L-Histidinol:NAD+ oxidoreductase | NAD + L-Histidinol <=> L-Histidinal + NADH + H+ | c0lr | 1.1.1.23 | fig|6666666.1104740.peg.2012 or fig|6666666.1104740.peg.2012 | -
rxn00863_c0lr: L-Histidinal:NAD+ oxidoreductase | H2O + NAD + L-Histidinal => L-Histidine + NADH + 2 H+ | c0lr | 1.1.1.23 | fig|6666666.1104740.peg.2012 or fig|6666666.1104740.peg.2012 | -
rxn00376_c0lr: N-Formyl-L-aspartate amidohydrolase | N-Formyl-L-aspartate + H2O <=> L-Aspartate + Formate | c0lr | 3.5.1.15, 3.5.1.8 | fig|6666666.1104740.peg.1565 | -

Genes: fig|6666666.1032887.peg.1910, fig|6666666.1032887.peg.3598, fig|6666666.1032887.peg.2285, fig|6666666.1032887.peg.2665, fig|6666666.1032887.peg.586, fig|6666666.1032887.peg.2287, fig|6666666.1032887.peg.2289, fig|6666666.1032887.peg.3073, fig|6666666.1032887.peg.1537, fig|6666666.1032887.peg.434, fig|6666666.1032887.peg.918, fig|6666666.1032887.peg.4136, fig|6666666.1032887.peg.2771, fig|6666666.1032887.peg.2288, fig|6666666.1032887.peg.730, fig|6666666.1032887.peg.3832, fig|6666666.1104740.peg.2019, fig|6666666.1104740.peg.2010, fig|6666666.1104740.peg.2008, fig|6666666.1104740.peg.2012, fig|6666666.1104740.peg.2017, fig|6666666.1104740.peg.2018, fig|6666666.1104740.peg.2015, fig|6666666.1104740.peg.1565, fig|6666666.1104740.peg.2016, fig|6666666.1104740.peg.1016, fig|6666666.1104740.peg.2013, fig|6666666.1104740.peg.896